Pathway: Biosynthesis of secondary metabolites - Geobacillus sp. C56-T3 (part 2 of 2)
KEGG pathway gct01110
Organism: Geobacillus sp. C56-T3 (Prokaryotes > Bacteria > Bacilli > Geobacillus)
The steps and any description are KEGG's general ones. This genome's genes are matched to them by orthology.

Further reactions
  Propanoyl-CoA + Acetyl-CoA <=> 2-Methylacetoacetyl-CoA. Propanoyl-CoA + Acetyl-CoA <=> CoA + 2-Methylacetoacetyl-CoA (R00927, EC 2.3.1.16). Catalysed by acetyl-CoA acyltransferase: GC56T3_0496, GC56T3_0715, GC56T3_2231.
  Acetaldehyde <=> Acetate. Acetaldehyde + NADP+ + H2O <=> Acetate + NADPH + H+ (R00711, EC 1.2.1.-). Catalysed by aldehyde dehydrogenase: GC56T3_2813, GC56T3_3211.
  Malonyl-CoA <=> Dodecanoyl-[acyl-carrier protein]. Malonyl-CoA + Acetyl-CoA <=> Dodecanoyl-[acyl-carrier protein] (R11671). Catalysed by 3-oxoacyl-[acyl-carrier protein] reductase: GC56T3_0714, GC56T3_0740, GC56T3_1856, GC56T3_2264, GC56T3_2363, GC56T3_2546; enoyl-[acyl-carrier protein] reductase I: GC56T3_2710; [acyl-carrier-protein] S-malonyltransferase: GC56T3_2364.
  L-Aspartate <=> Oxaloacetate. L-Aspartate + 2-Oxoglutarate <=> Oxaloacetate + L-Glutamate (R00355, EC 2.6.1.1). Catalysed by aspartate aminotransferase: GC56T3_1329.
  Oxaloacetate <=> Phosphoenolpyruvate. ATP + Oxaloacetate <=> ADP + Phosphoenolpyruvate + CO2 (R00341, EC 4.1.1.49). Catalysed by phosphoenolpyruvate carboxykinase (ATP): GC56T3_0643.
  Glycerone phosphate <=> sn-Glycerol 1-phosphate. sn-Glycerol 1-phosphate + NAD+ <=> Glycerone phosphate + NADH + H+ (R05679, EC 1.1.1.261). Catalysed by glycerol-1-phosphate dehydrogenase [NAD(P)+]: GC56T3_1631.
  sn-Glycerol 1-phosphate <=> Heptaprenylglyceryl phosphate. sn-Glycerol 1-phosphate + all-trans-Heptaprenyl diphosphate <=> Heptaprenylglyceryl phosphate + Diphosphate (R12699, EC 2.5.1.-). Catalysed by heptaprenylglyceryl phosphate synthase: GC56T3_0325.
  Heptaprenylglycerol <=> Diacetylheptaprenylglycerol. Heptaprenylglycerol + 2 Acetyl-CoA <=> Diacetylheptaprenylglycerol + 2 CoA (R12701, EC 2.3.1.-). Catalysed by heptaprenylglycerol acetyltransferase: GC56T3_3106.
  Glycerone phosphate <=> sn-Glycerol 1-phosphate. sn-Glycerol 1-phosphate + NADP+ <=> Glycerone phosphate + NADPH + H+ (R05680, EC 1.1.1.261). Catalysed by glycerol-1-phosphate dehydrogenase [NAD(P)+]: GC56T3_1631.
  Pyruvate <=> Phosphoenolpyruvate. ATP + Pyruvate <=> ADP + Phosphoenolpyruvate (R00200, EC 2.7.1.40). Catalysed by pyruvate kinase: GC56T3_0485, GC56T3_0754.
  Pyruvate <=> Acetyl-CoA. Pyruvate + CoA + NAD+ <=> Acetyl-CoA + CO2 + NADH + H+ (R00209, EC 1.2.1.104). Catalysed by pyruvate dehydrogenase E1 component subunit alpha: GC56T3_2515, GC56T3_3235; pyruvate dehydrogenase E1 component subunit beta: GC56T3_2514, GC56T3_3234; dihydrolipoyl dehydrogenase: GC56T3_1111, GC56T3_2512; pyruvate dehydrogenase E2 component (dihydrolipoyllysine-residue acetyltransferase): GC56T3_2513, GC56T3_2833, GC56T3_3236.
  Pyruvate <=> Acetyl-CoA. 2 Reduced ferredoxin + Acetyl-CoA + CO2 + 2 H+ <=> 2 Oxidized ferredoxin + Pyruvate + CoA (R01196, EC 1.2.7.11). Catalysed by 2-oxoglutarate/2-oxoacid ferredoxin oxidoreductase subunit alpha: GC56T3_2250; 2-oxoglutarate/2-oxoacid ferredoxin oxidoreductase subunit beta: GC56T3_2249.
  Sinapyl alcohol <=> Syringyl lignin (R03919, EC 1.11.1.21). Catalysed by catalase-peroxidase: GC56T3_1815.
  L-Tyrosine <=> 3-(4-Hydroxyphenyl)pyruvate. L-Tyrosine + H2O + Oxygen <=> 3-(4-Hydroxyphenyl)pyruvate + Ammonia + Hydrogen peroxide (R00729, EC 1.4.3.2). Catalysed by L-amino-acid oxidase: GC56T3_0330.
  L-Tyrosine <=> 3-(4-Hydroxyphenyl)pyruvate. L-Tyrosine + 2-Oxoglutarate <=> 3-(4-Hydroxyphenyl)pyruvate + L-Glutamate (R00734, EC 2.6.1.1, 2.6.1.9). Catalysed by aspartate aminotransferase: GC56T3_1329; histidinol-phosphate aminotransferase: GC56T3_1304.
  Coniferyl alcohol <=> Guaiacyl lignin (R02596, EC 1.11.1.21). Catalysed by catalase-peroxidase: GC56T3_1815.
  4-Coumaryl alcohol <=> p-Hydroxyphenyl lignin (R04007, EC 1.11.1.21). Catalysed by catalase-peroxidase: GC56T3_1815.
  Dimethylallyl diphosphate <=> tRNA containing 6-isopentenyladenosine. Dimethylallyl diphosphate + tRNA adenine <=> Diphosphate + tRNA containing 6-isopentenyladenosine (R01122, EC 2.5.1.75). Catalysed by tRNA dimethylallyltransferase: GC56T3_2239.
  Dimethylallyl diphosphate <=> 1-Hydroxy-2-methyl-2-butenyl 4-diphosphate. Dimethylallyl diphosphate + 2 Oxidized ferredoxin + H2O <=> 1-Hydroxy-2-methyl-2-butenyl 4-diphosphate + 2 Reduced ferredoxin + 2 H+ (R08210, EC 1.17.7.4). Catalysed by 4-hydroxy-3-methylbut-2-en-1-yl diphosphate reductase: GC56T3_1013.
  L-Valine <=> 3-Methyl-2-oxobutanoic acid. L-Valine + H2O + NAD+ <=> 3-Methyl-2-oxobutanoic acid + Ammonia + NADH + H+ (R01434, EC 1.4.1.9). Catalysed by leucine dehydrogenase: GC56T3_1109.
  L-Isoleucine <=> (S)-3-Methyl-2-oxopentanoic acid. L-Isoleucine + NAD+ + H2O <=> (S)-3-Methyl-2-oxopentanoic acid + Ammonia + NADH + H+ (R02196, EC 1.4.1.9). Catalysed by leucine dehydrogenase: GC56T3_1109.
  2-Oxoglutarate <=> Succinyl-CoA. 2 Reduced ferredoxin + Succinyl-CoA + CO2 + 2 H+ <=> 2 Oxidized ferredoxin + 2-Oxoglutarate + CoA (R01197, EC 1.2.7.11, 1.2.7.3). Catalysed by 2-oxoglutarate/2-oxoacid ferredoxin oxidoreductase subunit alpha: GC56T3_2250; 2-oxoglutarate/2-oxoacid ferredoxin oxidoreductase subunit beta: GC56T3_2249.
  2-Oxoglutarate <=> Succinyl-CoA. 2-Oxoglutarate + CoA + NAD+ <=> Succinyl-CoA + CO2 + NADH + H+ (R08549, EC 1.2.1.105). Catalysed by 2-oxoglutarate dehydrogenase E1 component: GC56T3_2549; dihydrolipoyl dehydrogenase: GC56T3_1111, GC56T3_2512; 2-oxoglutarate dehydrogenase E2 component (dihydrolipoamide succinyltransferase): GC56T3_2548.
  L-Glutamate <=> 2-Oxoglutarate. 2 L-Glutamate + NADP+ <=> L-Glutamine + 2-Oxoglutarate + NADPH + H+ (R00114, EC 1.4.1.13). Catalysed by glutamate synthase (NADPH) large chain: GC56T3_2116; glutamate synthase (NADPH) small chain: GC56T3_2115.
  L-Glutamate <=> L-Glutamyl 5-phosphate. ATP + L-Glutamate <=> ADP + L-Glutamyl 5-phosphate (R00239, EC 2.7.2.11). Catalysed by glutamate 5-kinase: GC56T3_1481.
  L-Glutamate <=> N-Acetyl-L-glutamate. Acetyl-CoA + L-Glutamate <=> CoA + N-Acetyl-L-glutamate (R00259, EC 2.3.1.1). Catalysed by amino-acid N-acetyltransferase: GC56T3_3292; glutamate N-acetyltransferase / amino-acid N-acetyltransferase: GC56T3_2751.
  N-Acetyl-L-glutamate <=> N-Acetyl-L-glutamate 5-phosphate. ATP + N-Acetyl-L-glutamate <=> ADP + N-Acetyl-L-glutamate 5-phosphate (R02649, EC 2.7.2.8). Catalysed by acetylglutamate kinase: GC56T3_2750.
  Uroporphyrinogen I <=> Coproporphyrinogen I. Uroporphyrinogen I <=> Coproporphyrinogen I + 4 CO2 (R04972, EC 4.1.1.37). Catalysed by uroporphyrinogen decarboxylase: GC56T3_2900.
  Coproporphyrinogen III <=> Coproporphyrin III. Coproporphyrinogen III + 3 Oxygen <=> Coproporphyrin III + 3 Hydrogen peroxide (R04178, EC 1.3.3.15). Catalysed by protoporphyrinogen/coproporphyrinogen III oxidase: GC56T3_2898.
  Heme <=> Heme O. Heme + H2O + trans,trans-Farnesyl diphosphate <=> Heme O + Diphosphate (R07411, EC 2.5.1.141). Catalysed by heme o synthase: GC56T3_2492.
  Heme O <=> Heme A. Heme O + H2O + 2 Acceptor <=> Heme A + 2 Reduced acceptor (R07412, EC 1.17.99.9). Catalysed by heme a synthase: GC56T3_2493.
  Heme <=> 5-Oxo-delta-bilirubin. Heme + 5 Reduced acceptor + 4 Oxygen <=> 5-Oxo-delta-bilirubin + Fe2+ + Formaldehyde + 5 Acceptor + 4 H2O (R10468, EC 1.14.99.48). Catalysed by heme oxygenase (staphylobilin-producing): GC56T3_2845.
  3-Phospho-D-glycerate <=> 3-Phospho-D-glyceroyl phosphate. ATP + 3-Phospho-D-glycerate <=> ADP + 3-Phospho-D-glyceroyl phosphate (R01512, EC 2.7.2.3). Catalysed by phosphoglycerate kinase: GC56T3_3076.
  3-Phospho-D-glycerate <=> 3-Phosphonooxypyruvate. 3-Phospho-D-glycerate + NAD+ <=> 3-Phosphonooxypyruvate + NADH + H+ (R01513, EC 1.1.1.95). Catalysed by D-3-phosphoglycerate dehydrogenase / 2-oxoglutarate reductase: GC56T3_1254, GC56T3_1560.
  L-Serine <=> Pyruvate. L-Serine <=> Pyruvate + Ammonia (R00220, EC 4.3.1.17, 4.3.1.19). Catalysed by L-serine dehydratase: GC56T3_2369, GC56T3_2370; threonine dehydratase: GC56T3_1767, GC56T3_1917.
  O-Phospho-L-serine <=> 3-Phosphonooxypyruvate. O-Phospho-L-serine + 2-Oxoglutarate <=> 3-Phosphonooxypyruvate + L-Glutamate (R04173, EC 2.6.1.52). Catalysed by phosphoserine aminotransferase: GC56T3_2911.
  L-Cystathionine <=> L-Cysteine. L-Cystathionine + H2O <=> L-Cysteine + Ammonia + 2-Oxobutanoate (R01001, EC 4.4.1.1). Catalysed by cystathionine gamma-lyase / homocysteine desulfhydrase: GC56T3_0952.
  L-Cystathionine <=> L-Homocysteine. L-Cystathionine + H2O <=> L-Homocysteine + Ammonia + Pyruvate (R01286, EC 4.4.1.13). Catalysed by cysteine-S-conjugate beta-lyase: GC56T3_2678; cysteine-S-conjugate beta-lyase: GC56T3_0572.
  L-Homocysteine <=> L-Methionine. 5-Methyltetrahydrofolate + L-Homocysteine <=> Tetrahydrofolate + L-Methionine (R00946, EC 2.1.1.13). Catalysed by 5-methyltetrahydrofolate--homocysteine methyltransferase: GC56T3_2829; methionine synthase / methylenetetrahydrofolate reductase (NADH): GC56T3_2828.
  2-(2'-Methylthio)ethylmalic acid <=> 3-(2'-Methylthio)ethylmalic acid (R08620, EC 4.2.1.170). Catalysed by 3-isopropylmalate/(R)-2-methylmalate dehydratase large subunit: GC56T3_0835.
  2-Oxo-5-methylthiopentanoic acid <=> Homomethionine. 2-Oxo-5-methylthiopentanoic acid + L-Amino acid <=> Homomethionine + 2-Oxo acid (R08622, EC 2.6.1.-). Catalysed by branched-chain amino acid aminotransferase: GC56T3_0828.
  D-Glycerate <=> 2-Phospho-D-glycerate. D-Glycerate + ATP <=> 2-Phospho-D-glycerate + ADP (R08572, EC 2.7.1.165). Catalysed by glycerate 2-kinase: GC56T3_3447.
  2-Phospho-D-glycerate <=> Phosphoenolpyruvate. 2-Phospho-D-glycerate <=> Phosphoenolpyruvate + H2O (R00658, EC 4.2.1.11). Catalysed by enolase 1/2/3: GC56T3_3073.
  2-Phospho-D-glycerate <=> 3-Phospho-D-glycerate (R01518, EC 5.4.2.12). Catalysed by 2,3-bisphosphoglycerate-independent phosphoglycerate mutase: GC56T3_3074.
  Ammonia <=> L-Glutamine. L-Glutamine + H2O <=> L-Glutamate + Ammonia (R00256, EC 3.5.1.2, 6.3.5.5). Catalysed by glutaminase: GC56T3_1390; carbamoyl-phosphate synthase large subunit: GC56T3_2429, GC56T3_2747; carbamoyl-phosphate synthase small subunit: GC56T3_2430, GC56T3_2748; phosphoribosylformylglycinamidine synthase subunit PurQ / glutaminase: GC56T3_0313.
  L-Proline <=> (S)-1-Pyrroline-5-carboxylate. L-Proline + NAD+ <=> (S)-1-Pyrroline-5-carboxylate + NADH + H+ (R01248, EC 1.5.1.2). Catalysed by pyrroline-5-carboxylate reductase: GC56T3_1172.
  L-Proline <=> (S)-1-Pyrroline-5-carboxylate. L-Proline + NADP+ <=> (S)-1-Pyrroline-5-carboxylate + NADPH + H+ (R01251, EC 1.5.1.2). Catalysed by pyrroline-5-carboxylate reductase: GC56T3_1172.
  L-Proline <=> (S)-1-Pyrroline-5-carboxylate. L-Proline + Quinone <=> (S)-1-Pyrroline-5-carboxylate + Hydroquinone (R01253, EC 1.5.5.2). Catalysed by proline dehydrogenase: GC56T3_0493.
  ATP + Glycerol <=> ADP + sn-Glycerol 3-phosphate (R00847, EC 2.7.1.30). Catalysed by glycerol kinase: GC56T3_2189.
  Links D-Glyceraldehyde and D-Glycerate. D-Glyceraldehyde + NAD+ + H2O <=> D-Glycerate + NADH + H+ (R01752, EC 1.2.1.3). Catalysed by aldehyde dehydrogenase (NAD+): GC56T3_0175, GC56T3_1491, GC56T3_2046.
  Links Triacylglycerol and 1,2-Diacyl-sn-glycerol. Triacylglycerol + H2O <=> 1,2-Diacyl-sn-glycerol + Fatty acid (R02250, EC 3.1.1.3). Catalysed by triacylglycerol lipase: GC56T3_1527.
  CDP-diacylglycerol <=> Phosphatidylserine. CDP-diacylglycerol + L-Serine <=> CMP + Phosphatidylserine (R01800, EC 2.7.8.8). Catalysed by CDP-diacylglycerol---serine O-phosphatidyltransferase: GC56T3_0961.
  Phosphatidylserine <=> Phosphatidylethanolamine. Phosphatidylserine <=> Phosphatidylethanolamine + CO2 (R02055, EC 4.1.1.65). Catalysed by phosphatidylserine decarboxylase: GC56T3_0962.
  Phosphatidate <=> CDP-diacylglycerol. CTP + Phosphatidate <=> Diphosphate + CDP-diacylglycerol (R01799, EC 2.7.7.41). Catalysed by phosphatidate cytidylyltransferase: GC56T3_2299.
  Phosphatidate <=> 1-Acyl-sn-glycerol 3-phosphate. Phosphatidate + CoA <=> 1-Acyl-sn-glycerol 3-phosphate + Acyl-CoA (R02241, EC 2.3.1.51). Catalysed by 1-acyl-sn-glycerol-3-phosphate acyltransferase: GC56T3_1276.
  1,2-Diacyl-sn-glycerol <=> Phosphatidate. ATP + 1,2-Diacyl-sn-glycerol <=> ADP + Phosphatidate (R02240, EC 2.7.1.107). Catalysed by diacylglycerol kinase (ATP): GC56T3_0395.
  ADP <=> ATP. ATP + NDP <=> ADP + Nucleoside triphosphate (R00331, EC 2.7.4.6). Catalysed by nucleoside-diphosphate kinase: GC56T3_1293.
  L-Ornithine <=> L-Glutamate 5-semialdehyde. L-Ornithine + 2-Oxoglutarate <=> L-Glutamate 5-semialdehyde + L-Glutamate (R00667, EC 2.6.1.13). Catalysed by ornithine--oxo-acid transaminase: GC56T3_0165.
  L-Glutamate 5-semialdehyde <=> L-Glutamyl 5-phosphate. L-Glutamate 5-semialdehyde + Orthophosphate + NADP+ <=> L-Glutamyl 5-phosphate + NADPH + H+ (R03313, EC 1.2.1.41). Catalysed by glutamate-5-semialdehyde dehydrogenase: GC56T3_1480.
  N-Acetyl-L-glutamate 5-semialdehyde <=> N-Acetyl-L-glutamate 5-phosphate. N-Acetyl-L-glutamate 5-semialdehyde + Orthophosphate + NADP+ <=> N-Acetyl-L-glutamate 5-phosphate + NADPH + H+ (R03443, EC 1.2.1.38). Catalysed by N-acetyl-gamma-glutamyl-phosphate reductase: GC56T3_2752.
  S-Adenosylmethioninamine + Putrescine <=> Spermidine. S-Adenosylmethioninamine + Putrescine <=> 5'-Methylthioadenosine + Spermidine (R01920, EC 2.5.1.16). Catalysed by spermidine synthase: GC56T3_1802, GC56T3_3389.
  sn-Glycerol 3-phosphate <=> Glycerone phosphate. sn-Glycerol 3-phosphate + NAD+ <=> Glycerone phosphate + NADH + H+ (R00842, EC 1.1.1.94). Catalysed by glycerol-3-phosphate dehydrogenase (NAD(P)+): GC56T3_1283.
  sn-Glycerol 3-phosphate <=> Glycerone phosphate. sn-Glycerol 3-phosphate + NADP+ <=> Glycerone phosphate + NADPH + H+ (R00844, EC 1.1.1.94). Catalysed by glycerol-3-phosphate dehydrogenase (NAD(P)+): GC56T3_1283.
  sn-Glycerol 3-phosphate <=> Glycerone phosphate. sn-Glycerol 3-phosphate + FAD <=> Glycerone phosphate + FADH2 (R00848, EC 1.1.5.3). Catalysed by glycerol-3-phosphate dehydrogenase: GC56T3_1349.
  sn-Glycerol 3-phosphate <=> 1-Acyl-sn-glycerol 3-phosphate. Acyl phosphate + sn-Glycerol 3-phosphate <=> 1-Acyl-sn-glycerol 3-phosphate + Orthophosphate (R12241, EC 2.3.1.275). Catalysed by acyl phosphate:glycerol-3-phosphate acyltransferase: GC56T3_1774.
  D-Ribulose 5-phosphate <=> D-Xylulose 5-phosphate (R01529, EC 5.1.3.1). Catalysed by ribulose-phosphate 3-epimerase: GC56T3_2376.
  2-Polyprenyl-6-methoxy-1,4-benzoquinone <=> 2-Polyprenyl-3-methyl-6-methoxy-1,4-benzoquinone. 2-Polyprenyl-6-methoxy-1,4-benzoquinone + S-Adenosyl-L-methionine <=> 2-Polyprenyl-3-methyl-6-methoxy-1,4-benzoquinone + S-Adenosyl-L-homocysteine (R08774). Catalysed by demethylmenaquinone methyltransferase / 2-methoxy-6-polyprenyl-1,4-benzoquinol methylase: GC56T3_1291.
  D-Fructose 6-phosphate <=> D-Fructose 1,6-bisphosphate. ATP + D-Fructose 6-phosphate <=> ADP + D-Fructose 1,6-bisphosphate (R00756, EC 2.7.1.11). Catalysed by 6-phosphofructokinase 1: GC56T3_0753.
  D-Fructose 1,6-bisphosphate <=> Glycerone phosphate + D-Glyceraldehyde 3-phosphate (R01068, EC 4.1.2.13). Catalysed by fructose-bisphosphate aldolase, class II: GC56T3_3371.
  D-Glyceraldehyde 3-phosphate <=> Glycerone phosphate (R01015, EC 5.3.1.1). Catalysed by triosephosphate isomerase (TIM): GC56T3_3075.
  D-Glyceraldehyde 3-phosphate <=> 3-Phospho-D-glyceroyl phosphate. D-Glyceraldehyde 3-phosphate + Orthophosphate + NAD+ <=> 3-Phospho-D-glyceroyl phosphate + NADH + H+ (R01061, EC 1.2.1.12, 1.2.1.59). Catalysed by glyceraldehyde 3-phosphate dehydrogenase (phosphorylating): GC56T3_3077; glyceraldehyde-3-phosphate dehydrogenase (NAD(P)+) (phosphorylating): GC56T3_0766.
  D-Glyceraldehyde 3-phosphate <=> 3-Phospho-D-glyceroyl phosphate. D-Glyceraldehyde 3-phosphate + Orthophosphate + NADP+ <=> 3-Phospho-D-glyceroyl phosphate + NADPH + H+ (R01063, EC 1.2.1.59). Catalysed by glyceraldehyde-3-phosphate dehydrogenase (NAD(P)+) (phosphorylating): GC56T3_0766.
  D-Glyceraldehyde 3-phosphate + D-Fructose 6-phosphate <=> D-Erythrose 4-phosphate + D-Xylulose 5-phosphate. D-Fructose 6-phosphate + D-Glyceraldehyde 3-phosphate <=> D-Erythrose 4-phosphate + D-Xylulose 5-phosphate (R01067, EC 2.2.1.1). Catalysed by transketolase: GC56T3_2219.
  D-Glyceraldehyde 3-phosphate + Sedoheptulose 7-phosphate <=> D-Xylulose 5-phosphate + D-Ribose 5-phosphate. Sedoheptulose 7-phosphate + D-Glyceraldehyde 3-phosphate <=> D-Ribose 5-phosphate + D-Xylulose 5-phosphate (R01641, EC 2.2.1.1). Catalysed by transketolase: GC56T3_2219.
  D-Ribose 5-phosphate <=> 5-Phospho-alpha-D-ribose 1-diphosphate. ATP + D-Ribose 5-phosphate <=> AMP + 5-Phospho-alpha-D-ribose 1-diphosphate (R01049, EC 2.7.6.1). Catalysed by ribose-phosphate pyrophosphokinase: GC56T3_0043.
  D-Ribose 5-phosphate <=> D-Ribulose 5-phosphate (R01056, EC 5.3.1.6). Catalysed by ribose 5-phosphate isomerase B: GC56T3_3355.
  D-Glyceraldehyde 3-phosphate + Sedoheptulose 7-phosphate <=> D-Erythrose 4-phosphate + D-Fructose 6-phosphate. Sedoheptulose 7-phosphate + D-Glyceraldehyde 3-phosphate <=> D-Erythrose 4-phosphate + D-Fructose 6-phosphate (R08575, EC 2.2.1.2). Catalysed by transaldolase: GC56T3_3370.
  D-Fructose 6-phosphate <=> D-Fructose 1,6-bisphosphate. D-Fructose 1,6-bisphosphate + H2O <=> D-Fructose 6-phosphate + Orthophosphate (R00762, EC 3.1.3.11). Catalysed by fructose-1,6-bisphosphatase II: GC56T3_3368.
  2-Oxoadipate <=> Glutaryl-CoA. 2-Oxoadipate + CoA + NAD+ <=> Glutaryl-CoA + CO2 + NADH + H+ (R01933, EC 1.2.1.-). Catalysed by dihydrolipoyl dehydrogenase: GC56T3_1111, GC56T3_2512; 2-oxoglutarate dehydrogenase E2 component (dihydrolipoamide succinyltransferase): GC56T3_2548.
  Indole <=> L-Tryptophan. L-Serine + Indole <=> L-Tryptophan + H2O (R00674, EC 4.2.1.20). Catalysed by tryptophan synthase alpha chain: GC56T3_1303; tryptophan synthase beta chain: GC56T3_1302.
  S-Adenosyl-L-methionine <=> S-Adenosylmethioninamine. S-Adenosyl-L-methionine + H+ <=> S-Adenosylmethioninamine + CO2 (R00178, EC 4.1.1.50). Catalysed by S-adenosylmethionine decarboxylase: GC56T3_0767.
  2,3,4,5-Tetrahydrodipicolinate <=> N-Acetyl-L-2-amino-6-oxopimelate. 2,3,4,5-Tetrahydrodipicolinate + Acetyl-CoA + H2O <=> N-Acetyl-L-2-amino-6-oxopimelate + CoA (R04364, EC 2.3.1.89). Catalysed by tetrahydrodipicolinate N-acetyltransferase: GC56T3_2523.
  L-Arginine <=> Urea + L-Ornithine. L-Arginine + H2O <=> L-Ornithine + Urea (R00551, EC 3.5.3.1). Catalysed by arginase: GC56T3_0147.
  L-Arginine <=> Agmatine. L-Arginine <=> Agmatine + CO2 (R00566, EC 4.1.1.19). Catalysed by arginine decarboxylase: GC56T3_2508.
  Agmatine <=> Putrescine. Agmatine + H2O <=> Putrescine + Urea (R01157, EC 3.5.3.11). Catalysed by agmatinase: GC56T3_1606, GC56T3_3388.
  Propanoyl-CoA <=> (S)-Methylmalonyl-CoA. ATP + Propanoyl-CoA + HCO3- <=> ADP + Orthophosphate + (S)-Methylmalonyl-CoA (R01859, EC 6.4.1.3). Catalysed by propionyl-CoA carboxylase beta subunit: GC56T3_1146.
  Prephenate <=> 3-(4-Hydroxyphenyl)pyruvate. Prephenate + NAD+ <=> 3-(4-Hydroxyphenyl)pyruvate + CO2 + NADH + H+ (R01728, EC 1.3.1.12). Catalysed by prephenate dehydrogenase: GC56T3_1305.
  Isocitrate <=> Oxalosuccinate. Isocitrate + NADP+ <=> Oxalosuccinate + NADPH + H+ (R01899, EC 1.1.1.42). Catalysed by isocitrate dehydrogenase: GC56T3_0758.
  Oxalosuccinate <=> 2-Oxoglutarate. Oxalosuccinate <=> 2-Oxoglutarate + CO2 (R00268, EC 1.1.1.42). Catalysed by isocitrate dehydrogenase: GC56T3_0758.
  (S)-Malate <=> Oxaloacetate. (S)-Malate + Quinone <=> Oxaloacetate + Hydroquinone (R00361, EC 1.1.5.4). Catalysed by malate dehydrogenase (quinone): GC56T3_2145.
  (S)-Malate <=> Fumarate. (S)-Malate <=> Fumarate + H2O (R01082, EC 4.2.1.2). Catalysed by fumarate hydratase, class I: GC56T3_3042; fumarate hydratase, class II: GC56T3_0293.
  D-Glucose 1-phosphate <=> alpha-D-Glucose 6-phosphate (R00959, EC 5.4.2.2). Catalysed by phosphoglucomutase: GC56T3_2964; phosphomannomutase / phosphoglucomutase: GC56T3_0412.
  alpha-D-Glucose 6-phosphate <=> beta-D-Glucose 6-phosphate (R02739, EC 5.3.1.9). Catalysed by glucose-6-phosphate isomerase: GC56T3_0579.
  beta-D-Glucose 6-phosphate <=> D-Glucono-1,5-lactone 6-phosphate. beta-D-Glucose 6-phosphate + NADP+ <=> D-Glucono-1,5-lactone 6-phosphate + NADPH + H+ (R02736, EC 1.1.1.363, 1.1.1.49). Catalysed by glucose-6-phosphate 1-dehydrogenase: GC56T3_1169.
  6-Phospho-D-gluconate <=> D-Ribulose 5-phosphate. 6-Phospho-D-gluconate + NADP+ <=> D-Ribulose 5-phosphate + CO2 + NADPH + H+ (R01528, EC 1.1.1.44). Catalysed by 6-phosphogluconate dehydrogenase: GC56T3_1159.
  6-Phospho-D-gluconate <=> D-Ribulose 5-phosphate. 6-Phospho-D-gluconate + NAD+ <=> D-Ribulose 5-phosphate + CO2 + NADH + H+ (R10221, EC 1.1.1.343). Catalysed by 6-phosphogluconate dehydrogenase: GC56T3_1159.
  beta-D-Glucose 6-phosphate <=> D-Glucono-1,5-lactone 6-phosphate. beta-D-Glucose 6-phosphate + NAD+ <=> D-Glucono-1,5-lactone 6-phosphate + NADH + H+ (R10907, EC 1.1.1.363). Catalysed by glucose-6-phosphate 1-dehydrogenase: GC56T3_1169.
  alpha-D-Glucose 6-phosphate <=> beta-D-Fructose 6-phosphate (R02740, EC 5.3.1.9). Catalysed by glucose-6-phosphate isomerase: GC56T3_0579.
  alpha-D-Glucose 6-phosphate <=> D-Fructose 6-phosphate (R13199, EC 5.3.1.9). Catalysed by glucose-6-phosphate isomerase: GC56T3_0579.
  D-Glucose 1-phosphate <=> D-Glucose 6-phosphate (R08639, EC 5.4.2.2). Catalysed by phosphoglucomutase: GC56T3_2964; phosphomannomutase / phosphoglucomutase: GC56T3_0412.
  D-Glucose 6-phosphate <=> D-Glucose. ATP + D-Glucose <=> ADP + D-Glucose 6-phosphate (R00299, EC 2.7.1.2). Catalysed by glucokinase: GC56T3_1045.
  D-Gluconic acid <=> 6-Phospho-D-gluconate. ATP + D-Gluconic acid <=> ADP + 6-Phospho-D-gluconate (R01737, EC 2.7.1.12). Catalysed by gluconokinase: GC56T3_1582.
  D-Glucose 6-phosphate <=> D-Fructose 6-phosphate (R00771, EC 5.3.1.9). Catalysed by glucose-6-phosphate isomerase: GC56T3_0579.
  1D-myo-Inositol 3-phosphate <=> myo-Inositol. 1D-myo-Inositol 3-phosphate + H2O <=> myo-Inositol + Orthophosphate (R01187, EC 3.1.3.25). Catalysed by myo-inositol-1(or 4)-monophosphatase: GC56T3_2505.
  Starch <=> D-Glucose 1-phosphate. Starch + Orthophosphate <=> Amylose + D-Glucose 1-phosphate (R02111, EC 2.4.1.1). Catalysed by glycogen phosphorylase: GC56T3_0607; pullulanase: GC56T3_0666.
  Starch <=> Maltose + Dextrin. Starch <=> Dextrin + Maltose (R02112, EC 3.2.1.1, 3.2.1.133). Catalysed by alpha-amylase: GC56T3_3190; cyclomaltodextrinase / maltogenic alpha-amylase / neopullulanase: GC56T3_2858.
  Maltodextrin <=> Maltose. Maltodextrin + H2O <=> Maltose (R11262, EC 3.2.1.1, 3.2.1.133). Catalysed by alpha-amylase: GC56T3_3190; cyclomaltodextrinase / maltogenic alpha-amylase / neopullulanase: GC56T3_2858.
  L-Homoserine <=> O-Succinyl-L-homoserine. Succinyl-CoA + L-Homoserine <=> CoA + O-Succinyl-L-homoserine (R01777, EC 2.3.1.46). Catalysed by homoserine O-succinyltransferase/O-acetyltransferase: GC56T3_1752.
  O-Succinyl-L-homoserine <=> Succinate + L-Cystathionine. O-Succinyl-L-homoserine + L-Cysteine <=> L-Cystathionine + Succinate (R03260, EC 2.5.1.48). Catalysed by cystathionine gamma-synthase: GC56T3_2679.
  Succinate <=> Succinyl-CoA. ATP + Succinate + CoA <=> ADP + Orthophosphate + Succinyl-CoA (R00405, EC 6.2.1.5). Catalysed by succinyl-CoA synthetase alpha subunit: GC56T3_2344; succinyl-CoA synthetase beta subunit: GC56T3_2345.
  Succinate <=> Fumarate. Quinone + Succinate <=> Hydroquinone + Fumarate (R02164, EC 1.3.5.1). Catalysed by succinate dehydrogenase flavoprotein subunit: GC56T3_0820; succinate dehydrogenase iron-sulfur subunit: GC56T3_0821; succinate dehydrogenase cytochrome b subunit: GC56T3_0819.
  L-Threonine <=> Glycine. L-Threonine <=> Glycine + Acetaldehyde (R00751, EC 4.1.2.48). Catalysed by threonine aldolase: GC56T3_0728.
  L-Threonine <=> 2-Oxobutanoate. L-Threonine <=> 2-Oxobutanoate + Ammonia (R00996, EC 4.3.1.19). Catalysed by threonine dehydratase: GC56T3_1767, GC56T3_1917.
  Fe-coproporphyrin III <=> Coproporphyrin III. Fe-coproporphyrin III + 2 H+ <=> Coproporphyrin III + Fe2+ (R11329, EC 4.99.1.9). Catalysed by protoporphyrin/coproporphyrin ferrochelatase: GC56T3_2899.
  Aminofructose 6-phosphate <=> Iminoerythrose 4-phosphate. Aminofructose 6-phosphate + D-Ribose 5-phosphate <=> Iminoerythrose 4-phosphate + Sedoheptulose 7-phosphate (R06590, EC 2.2.1.1). Catalysed by transketolase: GC56T3_2219.
  AMP <=> ADP. ATP + AMP <=> 2 ADP (R00127, EC 2.7.4.3). Catalysed by adenylate kinase: GC56T3_0127.
  IMP <=> 1-(5'-Phosphoribosyl)-5-formamido-4-imidazolecarboxamide. IMP + H2O <=> 1-(5'-Phosphoribosyl)-5-formamido-4-imidazolecarboxamide (R01127, EC 3.5.4.10). Catalysed by phosphoribosylaminoimidazolecarboxamide formyltransferase / IMP cyclohydrolase: GC56T3_0318.
  IMP <=> Xanthosine 5'-phosphate. IMP + NAD+ + H2O <=> Xanthosine 5'-phosphate + NADH + H+ (R01130, EC 1.1.1.205). Catalysed by IMP dehydrogenase: GC56T3_0009.
  Xanthosine 5'-phosphate <=> Xanthine. Xanthosine 5'-phosphate + Diphosphate <=> Xanthine + 5-Phospho-alpha-D-ribose 1-diphosphate (R02142, EC 2.4.2.22, 2.4.2.8). Catalysed by hypoxanthine phosphoribosyltransferase: GC56T3_0060; xanthine phosphoribosyltransferase: GC56T3_1963.
  Xanthosine 5'-phosphate <=> Xanthosine. Xanthosine 5'-phosphate + H2O <=> Xanthosine + Orthophosphate (R02719, EC 3.1.3.5). Catalysed by 5'-nucleotidase: GC56T3_1776.
  Xanthosine <=> Xanthine. Xanthosine + Orthophosphate <=> Xanthine + alpha-D-Ribose 1-phosphate (R02297, EC 2.4.2.1). Catalysed by purine-nucleoside phosphorylase: GC56T3_1190; purine-nucleoside phosphorylase: GC56T3_1930.
  L-Asparagine <=> L-Aspartate. L-Asparagine + H2O <=> L-Aspartate + Ammonia (R00485, EC 3.5.1.1). Catalysed by L-asparaginase: GC56T3_1269.
  Sulfate <=> Adenylyl sulfate. ATP + Sulfate <=> Diphosphate + Adenylyl sulfate (R00529, EC 2.7.7.4). Catalysed by sulfate adenylyltransferase: GC56T3_3056.
  L-Asparagine <=> L-Aspartate. ATP + L-Aspartate + L-Glutamine + H2O <=> AMP + Diphosphate + L-Asparagine + L-Glutamate (R00578, EC 6.3.5.4). Catalysed by asparagine synthase (glutamine-hydrolysing): GC56T3_2651, GC56T3_2861.
  (S)-Lactate <=> Pyruvate. (S)-Lactate + NAD+ <=> Pyruvate + NADH + H+ (R00703, EC 1.1.1.27). Catalysed by L-lactate dehydrogenase: GC56T3_2991.
  Ethanol <=> Acetaldehyde. Ethanol + NAD+ <=> Acetaldehyde + NADH + H+ (R00754, EC 1.1.1.1). Catalysed by S-(hydroxymethyl)glutathione dehydrogenase / alcohol dehydrogenase: GC56T3_0718; alcohol dehydrogenase, propanol-preferring: GC56T3_2812.
  5-Phosphoribosylamine <=> 5-Phospho-alpha-D-ribose 1-diphosphate. 5-Phosphoribosylamine + Diphosphate + L-Glutamate <=> L-Glutamine + 5-Phospho-alpha-D-ribose 1-diphosphate + H2O (R01072, EC 2.4.2.14). Catalysed by amidophosphoribosyltransferase: GC56T3_0315.
  L-Leucine <=> 4-Methyl-2-oxopentanoate. L-Leucine + H2O + NAD+ <=> 4-Methyl-2-oxopentanoate + Ammonia + NADH + H+ (R01088, EC 1.4.1.9). Catalysed by leucine dehydrogenase: GC56T3_1109.
  L-Leucine <=> 4-Methyl-2-oxopentanoate. L-Leucine + 2-Oxoglutarate <=> 4-Methyl-2-oxopentanoate + L-Glutamate (R01090, EC 2.6.1.42). Catalysed by branched-chain amino acid aminotransferase: GC56T3_0828.
  Butanoyl-CoA <=> Crotonoyl-CoA. Butanoyl-CoA + FAD <=> FADH2 + Crotonoyl-CoA (R01175, EC 1.3.8.1, 1.3.8.7). Catalysed by butyryl-CoA dehydrogenase: GC56T3_3378; acyl-CoA dehydrogenase: GC56T3_0712, GC56T3_1857, GC56T3_2235, GC56T3_2544.
  alpha-D-Glucose <=> beta-D-Glucose (R01602, EC 5.1.3.3). Catalysed by aldose 1-epimerase: GC56T3_1629, GC56T3_1639.
  beta-D-Glucose <=> beta-D-Glucose 6-phosphate. ATP + beta-D-Glucose <=> ADP + beta-D-Glucose 6-phosphate (R01600, EC 2.7.1.2). Catalysed by glucokinase: GC56T3_1045.
  Apo-[acyl-carrier protein] <=> Acyl-carrier protein. CoA + Apo-[acyl-carrier protein] <=> Adenosine 3',5'-bisphosphate + Acyl-carrier protein (R01625, EC 2.7.8.7). Catalysed by holo-[acyl-carrier protein] synthase: GC56T3_0208.
  alpha-D-Glucose <=> alpha-D-Glucose 6-phosphate. ATP + alpha-D-Glucose <=> ADP + alpha-D-Glucose 6-phosphate (R01786, EC 2.7.1.2). Catalysed by glucokinase: GC56T3_1045.
  N-Acetylornithine <=> N-Acetyl-L-glutamate 5-semialdehyde. N-Acetylornithine + 2-Oxoglutarate <=> N-Acetyl-L-glutamate 5-semialdehyde + L-Glutamate (R02283, EC 2.6.1.11). Catalysed by acetylornithine/N-succinyldiaminopimelate aminotransferase: GC56T3_2749.
  N6-Acetyl-LL-2,6-diaminoheptanedioate <=> LL-2,6-Diaminoheptanedioate. N6-Acetyl-LL-2,6-diaminoheptanedioate + H2O <=> Acetate + LL-2,6-Diaminoheptanedioate (R02733, EC 3.5.1.47). Catalysed by N-acetyldiaminopimelate deacetylase: GC56T3_2522.
  (S)-3-Hydroxybutanoyl-CoA <=> Crotonoyl-CoA. (S)-3-Hydroxybutanoyl-CoA <=> Crotonoyl-CoA + H2O (R03026, EC 4.2.1.150, 4.2.1.17). Catalysed by enoyl-CoA hydratase: GC56T3_1489; short-chain-enoyl-CoA hydratase: GC56T3_1518, GC56T3_1906, GC56T3_2073.
  (S)-2-Methylbutanoyl-CoA <=> 2-Methylbut-2-enoyl-CoA. (S)-2-Methylbutanoyl-CoA + Acceptor <=> 2-Methylbut-2-enoyl-CoA + Reduced acceptor (R03172, EC 1.3.8.1, 1.3.8.7). Catalysed by butyryl-CoA dehydrogenase: GC56T3_3378; acyl-CoA dehydrogenase: GC56T3_0712, GC56T3_1857, GC56T3_2235, GC56T3_2544.
  Links (S)-2-Methylbutanoyl-CoA and CoA. (S)-2-Methylbutanoyl-CoA + Enzyme N6-(dihydrolipoyl)lysine <=> CoA + [Dihydrolipoyllysine-residue (2-methylpropanoyl)transferase] S-(2-methylbutanoyl)dihydrolipoyllysine (R03174, EC 2.3.1.168). Catalysed by 2-oxoisovalerate dehydrogenase E2 component (dihydrolipoyl transacylase): GC56T3_1114.
  5-Phosphoribosylamine <=> 5'-Phosphoribosylglycinamide. ATP + 5-Phosphoribosylamine + Glycine <=> ADP + Orthophosphate + 5'-Phosphoribosylglycinamide (R04144, EC 6.3.4.13). Catalysed by phosphoribosylamine---glycine ligase: GC56T3_0319.
  5'-Phosphoribosylglycinamide <=> 5'-Phosphoribosyl-N-formylglycinamide. 10-Formyltetrahydrofolate + 5'-Phosphoribosylglycinamide <=> Tetrahydrofolate + 5'-Phosphoribosyl-N-formylglycinamide (R04325, EC 2.1.2.2). Catalysed by phosphoribosylglycinamide formyltransferase 1: GC56T3_0317.
  5'-Phosphoribosyl-N-formylglycinamide <=> 2-(Formamido)-N1-(5'-phosphoribosyl)acetamidine. ATP + 5'-Phosphoribosyl-N-formylglycinamide + L-Glutamine + H2O <=> ADP + Orthophosphate + 2-(Formamido)-N1-(5'-phosphoribosyl)acetamidine + L-Glutamate (R04463, EC 6.3.5.3). Catalysed by phosphoribosylformylglycinamidine synthase subunit PurS: GC56T3_0312; phosphoribosylformylglycinamidine synthase subunit PurQ / glutaminase: GC56T3_0313; phosphoribosylformylglycinamidine synthase subunit PurL: GC56T3_0314.
  2-(Formamido)-N1-(5'-phosphoribosyl)acetamidine <=> Aminoimidazole ribotide. ATP + 2-(Formamido)-N1-(5'-phosphoribosyl)acetamidine <=> ADP + Orthophosphate + Aminoimidazole ribotide (R04208, EC 6.3.3.1). Catalysed by phosphoribosylformylglycinamidine cyclo-ligase: GC56T3_0316.
  Aminoimidazole ribotide <=> 5-Carboxyamino-1-(5-phospho-D-ribosyl)imidazole. ATP + Aminoimidazole ribotide + HCO3- <=> ADP + Orthophosphate + 5-Carboxyamino-1-(5-phospho-D-ribosyl)imidazole (R07404, EC 6.3.4.18). Catalysed by 5-(carboxyamino)imidazole ribonucleotide synthase: GC56T3_0309.
  5-Carboxyamino-1-(5-phospho-D-ribosyl)imidazole <=> 1-(5-Phospho-D-ribosyl)-5-amino-4-imidazolecarboxylate (R07405, EC 5.4.99.18). Catalysed by 5-(carboxyamino)imidazole ribonucleotide mutase: GC56T3_0308.
  1-(5-Phospho-D-ribosyl)-5-amino-4-imidazolecarboxylate <=> 1-(5'-Phosphoribosyl)-5-amino-4-(N-succinocarboxamide)-imidazole. ATP + 1-(5-Phospho-D-ribosyl)-5-amino-4-imidazolecarboxylate + L-Aspartate <=> ADP + Orthophosphate + 1-(5'-Phosphoribosyl)-5-amino-4-(N-succinocarboxamide)-imidazole (R04591, EC 6.3.2.6). Catalysed by phosphoribosylaminoimidazole-succinocarboxamide synthase: GC56T3_0311.
  1-(5'-Phosphoribosyl)-5-amino-4-(N-succinocarboxamide)-imidazole <=> 1-(5'-Phosphoribosyl)-5-amino-4-imidazolecarboxamide. 1-(5'-Phosphoribosyl)-5-amino-4-(N-succinocarboxamide)-imidazole <=> Fumarate + 1-(5'-Phosphoribosyl)-5-amino-4-imidazolecarboxamide (R04559, EC 4.3.2.2). Catalysed by adenylosuccinate lyase: GC56T3_0310.
  1-(5'-Phosphoribosyl)-5-amino-4-imidazolecarboxamide <=> 1-(5'-Phosphoribosyl)-5-formamido-4-imidazolecarboxamide. 10-Formyltetrahydrofolate + 1-(5'-Phosphoribosyl)-5-amino-4-imidazolecarboxamide <=> Tetrahydrofolate + 1-(5'-Phosphoribosyl)-5-formamido-4-imidazolecarboxamide (R04560, EC 2.1.2.3). Catalysed by phosphoribosylaminoimidazolecarboxamide formyltransferase / IMP cyclohydrolase: GC56T3_0318.
  (2S,3S)-3-Hydroxy-2-methylbutanoyl-CoA <=> 2-Methylbut-2-enoyl-CoA. (2S,3S)-3-Hydroxy-2-methylbutanoyl-CoA <=> 2-Methylbut-2-enoyl-CoA + H2O (R04204, EC 4.2.1.17). Catalysed by enoyl-CoA hydratase: GC56T3_1489.
  N6-Acetyl-LL-2,6-diaminoheptanedioate <=> N-Acetyl-L-2-amino-6-oxopimelate. N6-Acetyl-LL-2,6-diaminoheptanedioate + 2-Oxoglutarate <=> N-Acetyl-L-2-amino-6-oxopimelate + L-Glutamate (R04467, EC 2.6.1.-). Catalysed by aminotransferase: GC56T3_2537.
  2-Octaprenyl-6-methoxy-1,4-benzoquinone <=> 2-Octaprenyl-3-methyl-6-methoxy-1,4-benzoquinone. 2-Octaprenyl-6-methoxy-1,4-benzoquinone + S-Adenosyl-L-methionine <=> 2-Octaprenyl-3-methyl-6-methoxy-1,4-benzoquinone + S-Adenosyl-L-homocysteine (R04990). Catalysed by demethylmenaquinone methyltransferase / 2-methoxy-6-polyprenyl-1,4-benzoquinol methylase: GC56T3_1291.
  UDP-glucose <=> D-Glucose 1-phosphate. UTP + D-Glucose 1-phosphate <=> Diphosphate + UDP-glucose (R00289, EC 2.7.7.9). Catalysed by UTP--glucose-1-phosphate uridylyltransferase: GC56T3_3274, GC56T3_3307.
  D-Fructose <=> D-Fructose 6-phosphate. ATP + D-Fructose <=> ADP + D-Fructose 6-phosphate (R00760, EC 2.7.1.4). Catalysed by fructokinase: GC56T3_3216.
  Sucrose <=> D-Fructose. Sucrose + H2O <=> D-Fructose + D-Glucose (R00801, EC 3.2.1.20). Catalysed by alpha-glucosidase: GC56T3_2947.
  (S)-3-Methyl-2-oxopentanoic acid + Enzyme N6-(lipoyl)lysine <=> [Dihydrolipoyllysine-residue (2-methylpropanoyl)transferase] S-(2-methylbutanoyl)dihydrolipoyllysine + CO2 (R04225, EC 1.2.4.4). Catalysed by 2-oxoisovalerate dehydrogenase E1 component subunit alpha: GC56T3_1112; 2-oxoisovalerate dehydrogenase E1 component subunit beta: GC56T3_1113.
  Enzyme N6-(dihydrolipoyl)lysine + NAD+ <=> Enzyme N6-(lipoyl)lysine + NADH + H+ (R07618, EC 1.8.1.4). Catalysed by dihydrolipoyl dehydrogenase: GC56T3_1111, GC56T3_2512.
  Sinigrin-6-phosphate + H2O <=> Allyl isothiocyanate + Sulfate + D-Glucose 6-phosphate (R13792, EC 3.2.1.86). Catalysed by 6-phospho-beta-glucosidase: GC56T3_1166, GC56T3_1683, GC56T3_2665.

Other genes on the map
  GC56T3_1838: Nitric-oxide synthase [K00491; EC 1.14.14.47]
  GC56T3_2365: fatty acid/phospholipid synthesis protein PlsX [K03621; EC 2.3.1.274]

Modules complete in this genome
  Lysine biosynthesis, DAP aminotransferase pathway, aspartate => lysine (M00527)
  Valine/isoleucine biosynthesis, pyruvate => valine / 2-oxobutanoate => isoleucine (M00019)
  Cysteine biosynthesis, serine => cysteine (M00021)
  Shikimate pathway, phosphoenolpyruvate + erythrose-4P => chorismate (M00022)
  Riboflavin biosynthesis, plants and bacteria, GTP => riboflavin/FMN/FAD (M00125)
  Histidine biosynthesis, PRPP => histidine (M00026)
  Glyoxylate cycle (M00012)
  Menaquinone biosynthesis, chorismate (+ polyprenyl-PP) => menaquinol (M00116)
  Pantothenate biosynthesis, valine/L-aspartate => pantothenate (M00119)
  Threonine biosynthesis, aspartate => homoserine => threonine (M00018)
  Leucine biosynthesis, 2-oxoisovalerate => 2-oxoisocaproate (M00432)
  Siroheme biosynthesis, glutamyl-tRNA => siroheme (M00846)
